Fatty acid metabolism - Mycobacterium tuberculosis BT2
KEGG pathway mtuu01212
Organism: Mycobacterium tuberculosis BT2 (Prokaryotes > Bacteria > Actinomycetota > Mycobacterium)
The steps and any description are KEGG's general ones. This genome's genes are matched to them by orthology.
Class: Pathway map

[Fatty acid biosynthesis, elongation (module M00083, complete in this genome)]
(1) Acetyl-[acyl-carrier protein] + Malonyl-[acyl-carrier protein] => Acetoacetyl-[acp]. Acetyl-[acyl-carrier protein] + Malonyl-[acyl-carrier protein] <=> Acetoacetyl-[acp] + CO2 + Acyl-carrier protein (R04355, EC 2.3.1.-). Catalysed by fatty acid synthase, bacteria type: fas (HKBT2_2668).
(2) Acetoacetyl-[acp] => (3R)-3-Hydroxybutanoyl-[acyl-carrier protein]. (3R)-3-Hydroxybutanoyl-[acyl-carrier protein] + NADP+ <=> Acetoacetyl-[acp] + NADPH + H+ (R04533, EC 1.1.1.100, 2.3.1.-). Catalysed by 3-oxoacyl-[acyl-carrier protein] reductase: fabG4 (HKBT2_0259), fabG2 (HKBT2_1440), HKBT2_3769; fatty acid synthase, bacteria type: fas.
(3) (3R)-3-Hydroxybutanoyl-[acyl-carrier protein] => But-2-enoyl-[acyl-carrier protein]. (3R)-3-Hydroxybutanoyl-[acyl-carrier protein] <=> But-2-enoyl-[acyl-carrier protein] + H2O (R04428, EC 2.3.1.-). Catalysed by fatty acid synthase, bacteria type: fas.
(4) But-2-enoyl-[acyl-carrier protein] => Butyryl-[acp]. Butyryl-[acp] + NAD+ <=> But-2-enoyl-[acyl-carrier protein] + NADH + H+ (R04429, EC 2.3.1.-). Catalysed by fatty acid synthase, bacteria type: fas.
(5) Butyryl-[acp] + Malonyl-[acyl-carrier protein] => 3-Oxohexanoyl-[acp]. Butyryl-[acp] + Malonyl-[acyl-carrier protein] <=> 3-Oxohexanoyl-[acp] + CO2 + Acyl-carrier protein (R04952, EC 2.3.1.-). Catalysed by fatty acid synthase, bacteria type: fas.
(6) 3-Oxohexanoyl-[acp] => (3R)-3-Hydroxyhexanoyl-[acyl-carrier protein]. (3R)-3-Hydroxyhexanoyl-[acyl-carrier protein] + NADP+ <=> 3-Oxohexanoyl-[acp] + NADPH + H+ (R04953, EC 1.1.1.100, 2.3.1.-). Catalysed by 3-oxoacyl-[acyl-carrier protein] reductase: fabG4, fabG2, HKBT2_3769; fatty acid synthase, bacteria type: fas.
(7) (3R)-3-Hydroxyhexanoyl-[acyl-carrier protein] => trans-Hex-2-enoyl-[acp]. (3R)-3-Hydroxyhexanoyl-[acyl-carrier protein] <=> trans-Hex-2-enoyl-[acp] + H2O (R04954, EC 2.3.1.-). Catalysed by fatty acid synthase, bacteria type: fas.
(8) trans-Hex-2-enoyl-[acp] => Hexanoyl-[acp]. Hexanoyl-[acp] + NAD+ <=> trans-Hex-2-enoyl-[acp] + NADH + H+ (R04955, EC 2.3.1.-). Catalysed by fatty acid synthase, bacteria type: fas.
(9) Hexanoyl-[acp] + Malonyl-[acyl-carrier protein] => 3-Oxooctanoyl-[acp]. Hexanoyl-[acp] + Malonyl-[acyl-carrier protein] <=> 3-Oxooctanoyl-[acp] + CO2 + Acyl-carrier protein (R04957, EC 2.3.1.-). Catalysed by fatty acid synthase, bacteria type: fas.
(10) 3-Oxooctanoyl-[acp] => (3R)-3-Hydroxyoctanoyl-[acyl-carrier protein]. (3R)-3-Hydroxyoctanoyl-[acyl-carrier protein] + NADP+ <=> 3-Oxooctanoyl-[acp] + NADPH + H+ (R04536, EC 1.1.1.100, 2.3.1.-). Catalysed by 3-oxoacyl-[acyl-carrier protein] reductase: fabG4, fabG2, HKBT2_3769; fatty acid synthase, bacteria type: fas.
(11) (3R)-3-Hydroxyoctanoyl-[acyl-carrier protein] => trans-Oct-2-enoyl-[acp]. (3R)-3-Hydroxyoctanoyl-[acyl-carrier protein] <=> trans-Oct-2-enoyl-[acp] + H2O (R04537, EC 2.3.1.-). Catalysed by fatty acid synthase, bacteria type: fas.
(12) trans-Oct-2-enoyl-[acp] => Octanoyl-[acp]. Octanoyl-[acp] + NAD+ <=> trans-Oct-2-enoyl-[acp] + NADH + H+ (R04958, EC 2.3.1.-). Catalysed by fatty acid synthase, bacteria type: fas.
(13) Octanoyl-[acp] + Malonyl-[acyl-carrier protein] => 3-Oxodecanoyl-[acp]. Octanoyl-[acp] + Malonyl-[acyl-carrier protein] <=> 3-Oxodecanoyl-[acp] + CO2 + Acyl-carrier protein (R04960, EC 2.3.1.-). Catalysed by fatty acid synthase, bacteria type: fas.
(14) 3-Oxodecanoyl-[acp] => (3R)-3-Hydroxydecanoyl-[acyl-carrier protein]. (3R)-3-Hydroxydecanoyl-[acyl-carrier protein] + NADP+ <=> 3-Oxodecanoyl-[acp] + NADPH (R04534, EC 1.1.1.100, 2.3.1.-). Catalysed by 3-oxoacyl-[acyl-carrier protein] reductase: fabG4, fabG2, HKBT2_3769; fatty acid synthase, bacteria type: fas.
(15) (3R)-3-Hydroxydecanoyl-[acyl-carrier protein] => trans-Dec-2-enoyl-[acp]. (3R)-3-Hydroxydecanoyl-[acyl-carrier protein] <=> trans-Dec-2-enoyl-[acp] + H2O (R04535, EC 2.3.1.-). Catalysed by fatty acid synthase, bacteria type: fas.
(16) trans-Dec-2-enoyl-[acp] => Decanoyl-[acp]. Decanoyl-[acp] + NAD+ <=> trans-Dec-2-enoyl-[acp] + NADH + H+ (R04961, EC 2.3.1.-). Catalysed by fatty acid synthase, bacteria type: fas.
(17) Decanoyl-[acp] + Malonyl-[acyl-carrier protein] => 3-Oxododecanoyl-[acp]. Decanoyl-[acp] + Malonyl-[acyl-carrier protein] <=> 3-Oxododecanoyl-[acp] + CO2 + Acyl-carrier protein (R04963, EC 2.3.1.-). Catalysed by fatty acid synthase, bacteria type: fas.
(18) 3-Oxododecanoyl-[acp] => (3R)-3-Hydroxydodecanoyl-[acyl-carrier protein]. (3R)-3-Hydroxydodecanoyl-[acyl-carrier protein] + NADP+ <=> 3-Oxododecanoyl-[acp] + NADPH + H+ (R04964, EC 1.1.1.100, 2.3.1.-). Catalysed by 3-oxoacyl-[acyl-carrier protein] reductase: fabG4, fabG2, HKBT2_3769; fatty acid synthase, bacteria type: fas.
(19) (3R)-3-Hydroxydodecanoyl-[acyl-carrier protein] => trans-Dodec-2-enoyl-[acp]. (3R)-3-Hydroxydodecanoyl-[acyl-carrier protein] <=> trans-Dodec-2-enoyl-[acp] + H2O (R04965, EC 2.3.1.-). Catalysed by fatty acid synthase, bacteria type: fas.
(20) trans-Dodec-2-enoyl-[acp] => Dodecanoyl-[acyl-carrier protein]. Dodecanoyl-[acyl-carrier protein] + NAD+ <=> trans-Dodec-2-enoyl-[acp] + NADH + H+ (R04724, EC 2.3.1.-). Catalysed by fatty acid synthase, bacteria type: fas.
(21) Dodecanoyl-[acyl-carrier protein] + Malonyl-[acyl-carrier protein] => 3-Oxotetradecanoyl-[acp]. Dodecanoyl-[acyl-carrier protein] + Malonyl-[acyl-carrier protein] <=> 3-Oxotetradecanoyl-[acp] + CO2 + Acyl-carrier protein (R04726, EC 2.3.1.-). Catalysed by fatty acid synthase, bacteria type: fas.
(22) 3-Oxotetradecanoyl-[acp] => (3R)-3-Hydroxytetradecanoyl-[acyl-carrier protein]. (3R)-3-Hydroxytetradecanoyl-[acyl-carrier protein] + NADP+ <=> 3-Oxotetradecanoyl-[acp] + NADPH + H+ (R04566, EC 1.1.1.100, 2.3.1.-). Catalysed by 3-oxoacyl-[acyl-carrier protein] reductase: fabG4, fabG2, HKBT2_3769; fatty acid synthase, bacteria type: fas.
(23) (3R)-3-Hydroxytetradecanoyl-[acyl-carrier protein] => trans-Tetradec-2-enoyl-[acp]. (3R)-3-Hydroxytetradecanoyl-[acyl-carrier protein] <=> trans-Tetradec-2-enoyl-[acp] + H2O (R04568, EC 2.3.1.-). Catalysed by fatty acid synthase, bacteria type: fas.
(24) trans-Tetradec-2-enoyl-[acp] => Tetradecanoyl-[acp]. Tetradecanoyl-[acp] + NAD+ <=> trans-Tetradec-2-enoyl-[acp] + NADH + H+ (R04966, EC 2.3.1.-). Catalysed by fatty acid synthase, bacteria type: fas.
(25) Tetradecanoyl-[acp] + Malonyl-[acyl-carrier protein] => 3-Oxohexadecanoyl-[acp]. Tetradecanoyl-[acp] + Malonyl-[acyl-carrier protein] <=> 3-Oxohexadecanoyl-[acp] + CO2 + Acyl-carrier protein (R04968, EC 2.3.1.-). Catalysed by fatty acid synthase, bacteria type: fas.
(26) 3-Oxohexadecanoyl-[acp] => (3R)-3-Hydroxypalmitoyl-[acyl-carrier protein]. (3R)-3-Hydroxypalmitoyl-[acyl-carrier protein] + NADP+ <=> 3-Oxohexadecanoyl-[acp] + NADPH + H+ (R04543, EC 1.1.1.100, 2.3.1.-). Catalysed by 3-oxoacyl-[acyl-carrier protein] reductase: fabG4, fabG2, HKBT2_3769; fatty acid synthase, bacteria type: fas.
(27) (3R)-3-Hydroxypalmitoyl-[acyl-carrier protein] => trans-Hexadec-2-enoyl-[acp]. (3R)-3-Hydroxypalmitoyl-[acyl-carrier protein] <=> trans-Hexadec-2-enoyl-[acp] + H2O (R04544, EC 2.3.1.-). Catalysed by fatty acid synthase, bacteria type: fas.
(28) trans-Hexadec-2-enoyl-[acp] => Hexadecanoyl-[acp]. Hexadecanoyl-[acp] + NAD+ <=> trans-Hexadec-2-enoyl-[acp] + NADH + H+ (R04969, EC 2.3.1.-). Catalysed by fatty acid synthase, bacteria type: fas.

[beta-Oxidation (module M00087, complete in this genome)]
(1) Palmitoyl-CoA => trans-Hexadec-2-enoyl-CoA. Palmitoyl-CoA + FAD <=> trans-Hexadec-2-enoyl-CoA + FADH2 (R01279, EC 1.3.8.7, 1.3.8.8). Catalysed by acyl-CoA dehydrogenase: fadE1 (HKBT2_0141), fadE2 (HKBT2_0167), fadE4 (HKBT2_0247), fadE13 (HKBT2_1030), fadE23 (HKBT2_3309); long-chain-acyl-CoA dehydrogenase: fadE20 (HKBT2_2870).
(2) trans-Hexadec-2-enoyl-CoA <=> (S)-3-Hydroxyhexadecanoyl-CoA. (S)-3-Hydroxyhexadecanoyl-CoA <=> trans-Hexadec-2-enoyl-CoA + H2O (R04738, EC 4.2.1.17). Catalysed by enoyl-CoA hydratase: echA8 (HKBT2_1136), echA12 (HKBT2_1575), echA14 (HKBT2_2627), echA17 (HKBT2_3199); 3-hydroxyacyl-CoA dehydrogenase / enoyl-CoA hydratase / 3-hydroxybutyryl-CoA epimerase: fadB (HKBT2_0904).
(3) (S)-3-Hydroxyhexadecanoyl-CoA <=> 3-Oxopalmitoyl-CoA. (S)-3-Hydroxyhexadecanoyl-CoA + NAD+ <=> 3-Oxopalmitoyl-CoA + NADH + H+ (R04737, EC 1.1.1.35). Catalysed by 3-hydroxyacyl-CoA dehydrogenase / enoyl-CoA hydratase / 3-hydroxybutyryl-CoA epimerase: fadB.
(4) 3-Oxopalmitoyl-CoA <=> Tetradecanoyl-CoA + Acetyl-CoA. Tetradecanoyl-CoA + Acetyl-CoA <=> CoA + 3-Oxopalmitoyl-CoA (R03991, EC 2.3.1.16). Catalysed by acetyl-CoA acyltransferase: fadA5 (HKBT2_3756), fadA6 (HKBT2_3766), ltp1 (HKBT2_2939).
(5) Tetradecanoyl-CoA => trans-Tetradec-2-enoyl-CoA. Tetradecanoyl-CoA + FAD <=> trans-Tetradec-2-enoyl-CoA + FADH2 (R03990, EC 1.3.8.7, 1.3.8.8). Catalysed by acyl-CoA dehydrogenase: fadE1, fadE2, fadE4, fadE13, fadE23; long-chain-acyl-CoA dehydrogenase: fadE20.
(6) trans-Tetradec-2-enoyl-CoA <=> (S)-3-Hydroxytetradecanoyl-CoA. (S)-3-Hydroxytetradecanoyl-CoA <=> trans-Tetradec-2-enoyl-CoA + H2O (R04740, EC 4.2.1.17). Catalysed by enoyl-CoA hydratase: echA8, echA12, echA14, echA17; 3-hydroxyacyl-CoA dehydrogenase / enoyl-CoA hydratase / 3-hydroxybutyryl-CoA epimerase: fadB.
(7) (S)-3-Hydroxytetradecanoyl-CoA <=> 3-Oxotetradecanoyl-CoA. (S)-3-Hydroxytetradecanoyl-CoA + NAD+ <=> 3-Oxotetradecanoyl-CoA + NADH (R04739, EC 1.1.1.35). Catalysed by 3-hydroxyacyl-CoA dehydrogenase / enoyl-CoA hydratase / 3-hydroxybutyryl-CoA epimerase: fadB.
(8) 3-Oxotetradecanoyl-CoA <=> Lauroyl-CoA + Acetyl-CoA. Lauroyl-CoA + Acetyl-CoA <=> CoA + 3-Oxotetradecanoyl-CoA (R03858, EC 2.3.1.16). Catalysed by acetyl-CoA acyltransferase: fadA5, fadA6, ltp1.
(9) Lauroyl-CoA => 2-trans-Dodecenoyl-CoA. Lauroyl-CoA + FAD <=> 2-trans-Dodecenoyl-CoA + FADH2 (R03857, EC 1.3.8.7, 1.3.8.8). Catalysed by acyl-CoA dehydrogenase: fadE1, fadE2, fadE4, fadE13, fadE23; long-chain-acyl-CoA dehydrogenase: fadE20.
(10) 2-trans-Dodecenoyl-CoA <=> (S)-3-Hydroxydodecanoyl-CoA. (S)-3-Hydroxydodecanoyl-CoA <=> 2-trans-Dodecenoyl-CoA + H2O (R04170, EC 4.2.1.17). Catalysed by enoyl-CoA hydratase: echA8, echA12, echA14, echA17; 3-hydroxyacyl-CoA dehydrogenase / enoyl-CoA hydratase / 3-hydroxybutyryl-CoA epimerase: fadB.
(11) (S)-3-Hydroxydodecanoyl-CoA <=> 3-Oxododecanoyl-CoA. (S)-3-Hydroxydodecanoyl-CoA + NAD+ <=> 3-Oxododecanoyl-CoA + NADH + H+ (R04741, EC 1.1.1.35). Catalysed by 3-hydroxyacyl-CoA dehydrogenase / enoyl-CoA hydratase / 3-hydroxybutyryl-CoA epimerase: fadB.
(12) 3-Oxododecanoyl-CoA <=> Decanoyl-CoA + Acetyl-CoA. Decanoyl-CoA + Acetyl-CoA <=> CoA + 3-Oxododecanoyl-CoA (R04742, EC 2.3.1.16). Catalysed by acetyl-CoA acyltransferase: fadA5, fadA6, ltp1.
(13) Decanoyl-CoA => trans-Dec-2-enoyl-CoA. Decanoyl-CoA + FAD <=> trans-Dec-2-enoyl-CoA + FADH2 (R04754, EC 1.3.8.7, 1.3.8.8). Catalysed by acyl-CoA dehydrogenase: fadE1, fadE2, fadE4, fadE13, fadE23; long-chain-acyl-CoA dehydrogenase: fadE20.
(14) trans-Dec-2-enoyl-CoA <=> (S)-Hydroxydecanoyl-CoA. (S)-Hydroxydecanoyl-CoA <=> trans-Dec-2-enoyl-CoA + H2O (R04744, EC 4.2.1.17). Catalysed by enoyl-CoA hydratase: echA8, echA12, echA14, echA17; 3-hydroxyacyl-CoA dehydrogenase / enoyl-CoA hydratase / 3-hydroxybutyryl-CoA epimerase: fadB.
(15) (S)-Hydroxydecanoyl-CoA <=> 3-Oxodecanoyl-CoA. Reaction R04743. No gene is listed for this step.
(16) 3-Oxodecanoyl-CoA <=> Octanoyl-CoA + Acetyl-CoA. Octanoyl-CoA + Acetyl-CoA <=> CoA + 3-Oxodecanoyl-CoA (R03778, EC 2.3.1.16). Catalysed by acetyl-CoA acyltransferase: fadA5, fadA6, ltp1.
(17) Octanoyl-CoA => trans-Oct-2-enoyl-CoA. Octanoyl-CoA + FAD <=> trans-Oct-2-enoyl-CoA + FADH2 (R03777, EC 1.3.8.7, 1.3.8.8). Catalysed by acyl-CoA dehydrogenase: fadE1, fadE2, fadE4, fadE13, fadE23; long-chain-acyl-CoA dehydrogenase: fadE20.
(18) trans-Oct-2-enoyl-CoA <=> (S)-3-Hydroxyoctanoyl-CoA. (S)-3-Hydroxyoctanoyl-CoA <=> trans-Oct-2-enoyl-CoA + H2O (R04746, EC 4.2.1.17). Catalysed by enoyl-CoA hydratase: echA8, echA12, echA14, echA17; 3-hydroxyacyl-CoA dehydrogenase / enoyl-CoA hydratase / 3-hydroxybutyryl-CoA epimerase: fadB.
(19) (S)-3-Hydroxyoctanoyl-CoA <=> 3-Oxooctanoyl-CoA. (S)-3-Hydroxyoctanoyl-CoA + NAD+ <=> 3-Oxooctanoyl-CoA + NADH + H+ (R04745, EC 1.1.1.35). Catalysed by 3-hydroxyacyl-CoA dehydrogenase / enoyl-CoA hydratase / 3-hydroxybutyryl-CoA epimerase: fadB.
(20) 3-Oxooctanoyl-CoA <=> Hexanoyl-CoA + Acetyl-CoA. Hexanoyl-CoA + Acetyl-CoA <=> CoA + 3-Oxooctanoyl-CoA (R04747, EC 2.3.1.16). Catalysed by acetyl-CoA acyltransferase: fadA5, fadA6, ltp1.
(21) Hexanoyl-CoA => trans-Hex-2-enoyl-CoA. Hexanoyl-CoA + FAD <=> trans-Hex-2-enoyl-CoA + FADH2 (R04751, EC 1.3.8.7, 1.3.8.8). Catalysed by acyl-CoA dehydrogenase: fadE1, fadE2, fadE4, fadE13, fadE23; long-chain-acyl-CoA dehydrogenase: fadE20.
(22) trans-Hex-2-enoyl-CoA <=> (S)-Hydroxyhexanoyl-CoA. (S)-Hydroxyhexanoyl-CoA <=> trans-Hex-2-enoyl-CoA + H2O (R04749, EC 4.2.1.17). Catalysed by enoyl-CoA hydratase: echA8, echA12, echA14, echA17; 3-hydroxyacyl-CoA dehydrogenase / enoyl-CoA hydratase / 3-hydroxybutyryl-CoA epimerase: fadB.
(23) (S)-Hydroxyhexanoyl-CoA <=> 3-Oxohexanoyl-CoA. (S)-Hydroxyhexanoyl-CoA + NAD+ <=> 3-Oxohexanoyl-CoA + NADH + H+ (R04748, EC 1.1.1.35). Catalysed by 3-hydroxyacyl-CoA dehydrogenase / enoyl-CoA hydratase / 3-hydroxybutyryl-CoA epimerase: fadB.
(24) 3-Oxohexanoyl-CoA <=> Butanoyl-CoA + Acetyl-CoA. Acetyl-CoA + Butanoyl-CoA <=> CoA + 3-Oxohexanoyl-CoA (R01177, EC 2.3.1.16, 2.3.1.9). Catalysed by acetyl-CoA C-acetyltransferase: fadA2 (HKBT2_0260), fadA (HKBT2_0903), HKBT2_0963, fadA3 (HKBT2_1140), fadA4 (HKBT2_1413), HKBT2_1964, ltp3 (HKBT2_3733), fadA5, fadA6; acetyl-CoA acyltransferase: fadA5, fadA6, ltp1.
(25) Butanoyl-CoA <=> Crotonoyl-CoA. Butanoyl-CoA + FAD <=> FADH2 + Crotonoyl-CoA (R01175, EC 1.3.8.7). Catalysed by acyl-CoA dehydrogenase: fadE1, fadE2, fadE4, fadE13, fadE23.
(26) Crotonoyl-CoA <=> (S)-3-Hydroxybutanoyl-CoA. (S)-3-Hydroxybutanoyl-CoA <=> Crotonoyl-CoA + H2O (R03026, EC 4.2.1.17). Catalysed by enoyl-CoA hydratase: echA8, echA12, echA14, echA17; 3-hydroxyacyl-CoA dehydrogenase / enoyl-CoA hydratase / 3-hydroxybutyryl-CoA epimerase: fadB.
(27) (S)-3-Hydroxybutanoyl-CoA <=> Acetoacetyl-CoA. (S)-3-Hydroxybutanoyl-CoA + NAD+ <=> Acetoacetyl-CoA + NADH + H+ (R01975, EC 1.1.1.35). Catalysed by 3-hydroxyacyl-CoA dehydrogenase / enoyl-CoA hydratase / 3-hydroxybutyryl-CoA epimerase: fadB.
(28) Acetoacetyl-CoA <=> Acetyl-CoA. 2 Acetyl-CoA <=> CoA + Acetoacetyl-CoA (R00238, EC 2.3.1.16, 2.3.1.9). Catalysed by acetyl-CoA C-acetyltransferase: fadA2, fadA, HKBT2_0963, fadA3, fadA4, HKBT2_1964, ltp3, fadA5, fadA6; acetyl-CoA acyltransferase: fadA5, fadA6, ltp1.

[Fatty acid biosynthesis, initiation (module M00082, complete in this genome)]
(1) Acetyl-CoA => Malonyl-CoA. ATP + Acetyl-CoA + HCO3- <=> ADP + Orthophosphate + Malonyl-CoA (R00742, EC 6.4.1.2). Catalysed by acetyl-CoA carboxylase biotin carboxyl carrier protein: HKBT2_3402; acetyl-CoA/propionyl-CoA/long-chain acyl-CoA carboxylase, biotin carboxylase, biotin carboxyl carrier protein: accA3 (HKBT2_3470); acetyl-CoA/propionyl-CoA carboxylase carboxyl transferase subunit: accD6 (HKBT2_2373).
(2) Malonyl-CoA => Malonyl-[acyl-carrier protein]. Malonyl-CoA + Acyl-carrier protein <=> CoA + Malonyl-[acyl-carrier protein] (R01626, EC 2.3.1.39, 2.3.1.-). Catalysed by [acyl-carrier-protein] S-malonyltransferase: fabD2 (HKBT2_0682), fabD (HKBT2_2369); fatty acid synthase, bacteria type: fas.
(3) From the substrate of step 1: Acetyl-CoA => Acetyl-[acyl-carrier protein]. Acetyl-CoA + Acyl-carrier protein <=> CoA + Acetyl-[acyl-carrier protein] (R01624, EC 2.3.1.-). Catalysed by fatty acid synthase, bacteria type: fas.
(4) Acetyl-[acyl-carrier protein] + Malonyl-[acyl-carrier protein] => Acetoacetyl-[acp]. Reaction R04355 (fas), as in step 1 of module M00083.

[Further reactions]
- Hexadecanoic acid => Palmitoyl-CoA. ATP + Hexadecanoic acid + CoA <=> AMP + Palmitoyl-CoA + Diphosphate (R01280, EC 6.2.1.3). Catalysed by long-chain-fatty-acid---CoA ligase: fadD15 (HKBT2_2308).
- Hexadecanoyl-[acp] => 3-Oxostearoyl-[acp]. Hexadecanoyl-[acp] + Malonyl-[acyl-carrier protein] <=> 3-Oxostearoyl-[acp] + Acyl-carrier protein + CO2 (R07762, EC 2.3.1.-). Catalysed by fatty acid synthase, bacteria type: fas.
- 3-Oxostearoyl-[acp] => (3R)-3-Hydroxyoctadecanoyl-[acyl-carrier protein]. 3-Oxostearoyl-[acp] + NADPH + H+ <=> (3R)-3-Hydroxyoctadecanoyl-[acyl-carrier protein] + NADP+ (R07763, EC 1.1.1.100, 2.3.1.-). Catalysed by 3-oxoacyl-[acyl-carrier protein] reductase: fabG4, fabG2, HKBT2_3769; fatty acid synthase, bacteria type: fas.
- (3R)-3-Hydroxyoctadecanoyl-[acyl-carrier protein] => (2E)-Octadecenoyl-[acp]. (3R)-3-Hydroxyoctadecanoyl-[acyl-carrier protein] <=> (2E)-Octadecenoyl-[acp] + H2O (R07764, EC 2.3.1.-). Catalysed by fatty acid synthase, bacteria type: fas.
- (2E)-Octadecenoyl-[acp] => Octadecanoyl-[acyl-carrier protein]. (2E)-Octadecenoyl-[acp] + NADH + H+ <=> Octadecanoyl-[acyl-carrier protein] + NAD+ (R07765, EC 2.3.1.-). Catalysed by fatty acid synthase, bacteria type: fas.
- Links Octadecanoyl-[acyl-carrier protein] and Oleoyl-[acyl-carrier protein]. Octadecanoyl-[acyl-carrier protein] + 2 Reduced ferredoxin + Oxygen + 2 H+ <=> Oleoyl-[acyl-carrier protein] + 2 Oxidized ferredoxin + 2 H2O (R03370, EC 1.14.19.2). Catalysed by acyl-[acyl-carrier protein] desaturase: desA1 (HKBT2_0866); acyl-[acyl-carrier protein] desaturase: desA2 (HKBT2_1165).
- Hexadecanoyl-[acp] => Palmitoyl-CoA. Hexadecanoyl-[acp] + CoA <=> Palmitoyl-CoA + Acyl-carrier protein (R10700, EC 2.3.1.-). Catalysed by fatty acid synthase, bacteria type: fas.
- Links Stearoyl-CoA and Oleoyl-CoA. Stearoyl-CoA + NADPH + H+ + Oxygen <=> Oleoyl-CoA + NADP+ + 2 H2O (R12048, EC 1.14.19.-). Catalysed by NADPH-dependent stearoyl-CoA 9-desaturase: HKBT2_3413; stearoyl-CoA 9-desaturase NADPH oxidoreductase: HKBT2_3414.

[Modules complete in this genome]
- beta-Oxidation, acyl-CoA synthesis (M00086)
- Fatty acid biosynthesis, initiation (M00082)
- Fatty acid biosynthesis, elongation (M00083)
- beta-Oxidation (M00087)
